Pantothenate and CoA biosynthesis - Campylobacter coli OR12
KEGG pathway ccoo00770
Organism: Campylobacter coli OR12 (Prokaryotes > Bacteria > Campylobacterota > Campylobacter)
Derived from the reference map by orthology, which does not show that the pathway is active here.
Class: Metabolism > Metabolism of cofactors and vitamins

Coenzyme A biosynthesis, pantothenate => CoA (module M00120, complete in this genome)
1) Pantothenate => D-4'-Phosphopantothenate. ATP + Pantothenate <=> ADP + D-4'-Phosphopantothenate (R03018, EC 2.7.1.33). Catalysed by type III pantothenate kinase: coaX (ATE51_03426).
2) D-4'-Phosphopantothenate => (R)-4'-Phosphopantothenoyl-L-cysteine. CTP + D-4'-Phosphopantothenate + L-Cysteine <=> CMP + Diphosphate + (R)-4'-Phosphopantothenoyl-L-cysteine (R04231, EC 6.3.2.5). Catalysed by phosphopantothenoylcysteine decarboxylase / phosphopantothenate---cysteine ligase: coaBC (ATE51_01998).
3) (R)-4'-Phosphopantothenoyl-L-cysteine => Pantetheine 4'-phosphate. (R)-4'-Phosphopantothenoyl-L-cysteine <=> Pantetheine 4'-phosphate + CO2 (R03269, EC 4.1.1.36). Catalysed by phosphopantothenoylcysteine decarboxylase / phosphopantothenate---cysteine ligase: coaBC.
4) Pantetheine 4'-phosphate <=> Dephospho-CoA. ATP + Pantetheine 4'-phosphate <=> Diphosphate + Dephospho-CoA (R03035, EC 2.7.7.3). Catalysed by pantetheine-phosphate adenylyltransferase: coaD (ATE51_02114).
5) Dephospho-CoA => CoA. ATP + Dephospho-CoA <=> ADP + CoA (R00130, EC 2.7.1.24). Catalysed by dephospho-CoA kinase: coaE (ATE51_00516).

Pantothenate biosynthesis, valine/L-aspartate => pantothenate (module M00119, partly present)
1) L-Valine <=> 3-Methyl-2-oxobutanoic acid. L-Valine + 2-Oxoglutarate <=> 3-Methyl-2-oxobutanoic acid + L-Glutamate (R01214, EC 2.6.1.42). Catalysed by branched-chain amino acid aminotransferase: ilvE (ATE51_03706).
2) 3-Methyl-2-oxobutanoic acid => 2-Dehydropantoate. 5,10-Methylenetetrahydrofolate + 3-Methyl-2-oxobutanoic acid + H2O <=> Tetrahydrofolate + 2-Dehydropantoate (R01226, EC 2.1.2.11). Catalysed by 3-methyl-2-oxobutanoate hydroxymethyltransferase: panB (ATE51_03622).
3) 2-Dehydropantoate <=> (R)-Pantoate. Reaction R02472. No gene is listed for this step.
4) New starting compound: L-Aspartate => beta-Alanine. L-Aspartate <=> beta-Alanine + CO2 (R00489, EC 4.1.1.11). Catalysed by aspartate 1-decarboxylase: panD (ATE51_03626).
5) (R)-Pantoate + beta-Alanine => Pantothenate. ATP + (R)-Pantoate + beta-Alanine <=> AMP + Diphosphate + Pantothenate (R02473, EC 6.3.2.1). Catalysed by pantoate--beta-alanine ligase: panC (ATE51_03624).

Further reactions
* CoA + Apo-[acyl-carrier protein] => Acyl-carrier protein + Adenosine 3',5'-bisphosphate. CoA + Apo-[acyl-carrier protein] <=> Adenosine 3',5'-bisphosphate + Acyl-carrier protein (R01625, EC 2.7.8.7). Catalysed by holo-[acyl-carrier protein] synthase: acpS (ATE51_00748).
* Pyruvate => (S)-2-Acetolactate. (S)-2-Acetolactate + CO2 <=> 2 Pyruvate (R00226, EC 2.2.1.6). Catalysed by acetolactate synthase I/II/III large subunit: ilvB (ATE51_01010); acetolactate synthase I/III small subunit: ilvH (ATE51_01012).
* (S)-2-Acetolactate => (R)-2,3-Dihydroxy-3-methylbutanoate. (R)-2,3-Dihydroxy-3-methylbutanoate + NADP+ <=> (S)-2-Acetolactate + NADPH + H+ (R04439, EC 1.1.1.86). Catalysed by ketol-acid reductoisomerase: ilvC (ATE51_02328).
* (R)-2,3-Dihydroxy-3-methylbutanoate => 3-Methyl-2-oxobutanoic acid. (R)-2,3-Dihydroxy-3-methylbutanoate <=> 3-Methyl-2-oxobutanoic acid + H2O (R04441, EC 4.2.1.9). Catalysed by dihydroxy-acid dehydratase: ilvD (ATE51_00030).
* Pantetheine => Pantetheine 4'-phosphate. ATP + Pantetheine <=> ADP + Pantetheine 4'-phosphate (R02971, EC 2.7.1.33). Catalysed by type III pantothenate kinase: coaX.
* N-((R)-Pantothenoyl)-L-cysteine => (R)-4'-Phosphopantothenoyl-L-cysteine. ATP + N-((R)-Pantothenoyl)-L-cysteine <=> ADP + (R)-4'-Phosphopantothenoyl-L-cysteine (R04391, EC 2.7.1.33). Catalysed by type III pantothenate kinase: coaX.

Modules complete in this genome
* Valine/isoleucine biosynthesis, pyruvate => valine / 2-oxobutanoate => isoleucine (M00019)
* Coenzyme A biosynthesis, pantothenate => CoA (M00120)
